One subsystem of SRR9220114.asm1 (Gibbons-Lab/2021_microbiome_course_data), a genome-scale metabolic model of an organism or community that the file does not name: 3 reactions and 2 genes.
The model file names no subsystems; reactions are grouped by the subsystem or pathway that their identifiers have in BiGG, VMH, KEGG or MetaCyc, so a group may be only a fragment of its pathway.

- H2O + Diphosphate => 2 Phosphate + H+ in the cytosol. Inorganic diphosphatase, encoded by k141_273_25.
- 47 GDP + Polyphosphate 50 => 47 GTP + Inorganic triphosphate in the cytosol. Polyphosphate utilization  GDP dependent, encoded by k141_147_44.
- 47 ATP + Inorganic triphosphate <=> 47 ADP + Polyphosphate 50 in the cytosol. Polyphosphate kinase  PolyP synthesis, encoded by k141_147_44.

Subsystem: Inorganic polyphosphates metabolism